Vitamin A metabolism in Salmonella enterica subsp enterica serovar Typhi str P stx 12
Subsystem of AGORA2 Salmonella enterica subsp enterica serovar Typhi str P stx 12, a genome-scale metabolic model of Salmonella enterica subsp enterica serovar Typhi str P stx 12, version 2.01. It holds 4 reactions and 8 genes.

reaction | equation | compartment | EC | gene rule | PMID
RDH1: Retinol Dehydrogenase (All-Trans) | NAD+ + All-trans-Retinol <=> H+ + NADH + All-trans-Retinal | cytosol | 1.1.1.1, 1.1.1.105 | WP_000787713.1 or STBHUCCB_RS08465 or WP_000864933.1 or STBHUCCB_RS07560 | -
RETI1: Retinol Isomerase (11-Cis) | All-trans-Retinol <=> 11-cis-retinol | cytosol | 5.2.1.7 | WP_001216342.1 | -
HMR_6671: Long-Chain-Alcohol O-Fatty-Acyltransferase | Palmitoyl-CoA (n-C16:0CoA) + 11-cis-retinol <=> 11-Cis-Retinyl-Palmitate + CoA | cytosol | 2.3.1.75, 2.3.1.76, 2.3.1.135 | WP_000582913.1 or WP_000086690.1 or STBHUCCB_RS02675 | -
RTNLAT: Acyl-CoA:retinol O-acyltransferase | Acyl coenzyme A + All-trans-Retinol <=> Retinyl Ester + CoA + H+ | cytosol | - | STBHUCCB_RS02675 or WP_000086690.1 or WP_000582913.1 | -

Genes: WP_000582913.1, WP_000086690.1, STBHUCCB_RS02675, WP_000787713.1, STBHUCCB_RS08465, WP_000864933.1, STBHUCCB_RS07560, WP_001216342.1